Cell Envelope Biosynthesis, Cellulose Metabolism in an organism or community that the file does not name
Subsystem of SRR9220596.asm1 (Gibbons-Lab/2021_microbiome_course_data), a genome-scale metabolic model of an organism or community that the file does not name. It holds 3 reactions and 5 genes.
The model file names no subsystems; reactions are grouped by the subsystem or pathway that their identifiers have in BiGG, VMH, KEGG or MetaCyc, so a group may be only a fragment of its pathway.

1. Cellulose synthase  UDP forming (CELLS)
   H2O [cytosol] + 4 UDPglucose [cytosol] -> Cellulose (n=4 repeating units) [periplasm] + 4 H+ [cytosol] + 4 UDP [cytosol]
   Genes: k141_210_14 and k141_210_16 and k141_210_17

2. Endo 1 4 D glucanase cellolose (CELASEpp)
   Cellulose (n=4 repeating units) + H2O -> 2 Cellobiose  (periplasm)
   Genes: k141_210_15

3. Beta glucosidase  periplasmic (BGLApp)
   Cellobiose + H2O -> 2 D-Glucose  (periplasm)
   Genes: k141_90_354

Genes: k141_90_354, k141_210_15, k141_210_14, k141_210_16, k141_210_17